Path2Models BMID000000140879: Butanoate metabolism
Organism: Wigglesworthia glossinidia brevipalpis
3 reactions and 7 genes.
The model assigns no subsystems; reactions are grouped by the KEGG pathway of their KEGG reaction, so a group may be only a fragment of its pathway. Arrows are two-way because the pipeline did not curate directions.

reaction | equation | compartment | EC | gene rule | PMID
Succinate:ubiquinone oxidoreductase | succinate(2-) + Ubiquinone <-> Ubiquinol + fumarate(2-) | intracellular | 1.3.5.1 | WGLp420 or WGLp421 or WGLp422 or WGLp423 | -
Acetyl-CoA:formate C-acetyltransferase | CoA + pyruvate <-> acetyl-CoA(4-) + formate | intracellular | 1.97.1.4, 2.3.1.54 | WGLp321 or WGLp322 or WGLp323 | -
pyruvate:ferredoxin 2-oxidoreductase (CoA-acetylating) | H(+) + CO(2) + reduced ferredoxin + acetyl-CoA(4-) <-> CoA + oxidized ferredoxin + pyruvate | intracellular | 1.2.7.-, 1.2.7.1 | WGLp321 or WGLp322 or WGLp323 | -